A KEGG organism pathway
Organism: Microbacterium resistens (Prokaryotes > Bacteria > Actinomycetota > Microbacterium) (part 3 of 7)
Projected from a reference pathway through KEGG orthologs, so not all of it need apply to this organism.

Reaction sequence 40 (genes listed for only part of it):
Step 11: (S)-3-Hydroxydodecanoyl-CoA <=> 3-Oxododecanoyl-CoA. Reaction R04741. No gene is listed for this step.
Step 12: 3-Oxododecanoyl-CoA <=> Decanoyl-CoA + Acetyl-CoA. Decanoyl-CoA + Acetyl-CoA <=> CoA + 3-Oxododecanoyl-CoA (R04742, EC 2.3.1.16). Catalysed by acetyl-CoA acyltransferase: K8F61_15945, K8F61_04670, K8F61_15705.
Step 13: Decanoyl-CoA <=> trans-Dec-2-enoyl-CoA. Decanoyl-CoA + FAD <=> trans-Dec-2-enoyl-CoA + FADH2 (R04754, EC 1.3.3.6, 1.3.8.7). Catalysed by acyl-CoA oxidase: K8F61_11500; acyl-CoA dehydrogenase: K8F61_11570.
Step 14: trans-Dec-2-enoyl-CoA <=> (S)-Hydroxydecanoyl-CoA. (S)-Hydroxydecanoyl-CoA <=> trans-Dec-2-enoyl-CoA + H2O (R04744, EC 4.2.1.17). Catalysed by enoyl-CoA hydratase: K8F61_15725.
Step 15: (S)-Hydroxydecanoyl-CoA <=> 3-Oxodecanoyl-CoA. Reaction R04743. No gene is listed for this step.
Step 16: 3-Oxodecanoyl-CoA <=> Octanoyl-CoA + Acetyl-CoA. Octanoyl-CoA + Acetyl-CoA <=> CoA + 3-Oxodecanoyl-CoA (R03778, EC 2.3.1.16). Catalysed by acetyl-CoA acyltransferase: K8F61_15945, K8F61_04670, K8F61_15705.
Step 17: Octanoyl-CoA <=> trans-Oct-2-enoyl-CoA. Octanoyl-CoA + FAD <=> trans-Oct-2-enoyl-CoA + FADH2 (R03777, EC 1.3.3.6, 1.3.8.7). Catalysed by acyl-CoA oxidase: K8F61_11500; acyl-CoA dehydrogenase: K8F61_11570.
Step 18: trans-Oct-2-enoyl-CoA <=> (S)-3-Hydroxyoctanoyl-CoA. (S)-3-Hydroxyoctanoyl-CoA <=> trans-Oct-2-enoyl-CoA + H2O (R04746, EC 4.2.1.17). Catalysed by enoyl-CoA hydratase: K8F61_15725.
Step 19: (S)-3-Hydroxyoctanoyl-CoA <=> 3-Oxooctanoyl-CoA. Reaction R04745. No gene is listed for this step.
Step 20: 3-Oxooctanoyl-CoA <=> Hexanoyl-CoA + Acetyl-CoA. Hexanoyl-CoA + Acetyl-CoA <=> CoA + 3-Oxooctanoyl-CoA (R04747, EC 2.3.1.16). Catalysed by acetyl-CoA acyltransferase: K8F61_15945, K8F61_04670, K8F61_15705.
Step 21: Hexanoyl-CoA <=> trans-Hex-2-enoyl-CoA. Hexanoyl-CoA + FAD <=> trans-Hex-2-enoyl-CoA + FADH2 (R04751, EC 1.3.3.6, 1.3.8.7). Catalysed by acyl-CoA oxidase: K8F61_11500; acyl-CoA dehydrogenase: K8F61_11570.
Step 22: trans-Hex-2-enoyl-CoA <=> (S)-Hydroxyhexanoyl-CoA. (S)-Hydroxyhexanoyl-CoA <=> trans-Hex-2-enoyl-CoA + H2O (R04749, EC 4.2.1.17). Catalysed by enoyl-CoA hydratase: K8F61_15725.
Step 23: (S)-Hydroxyhexanoyl-CoA <=> 3-Oxohexanoyl-CoA. Reaction R04748. No gene is listed for this step.
Step 24: 3-Oxohexanoyl-CoA <=> Butanoyl-CoA + Acetyl-CoA. Acetyl-CoA + Butanoyl-CoA <=> CoA + 3-Oxohexanoyl-CoA (R01177, EC 2.3.1.16, 2.3.1.9). Catalysed by acetyl-CoA C-acetyltransferase: K8F61_06670, K8F61_15865, K8F61_15945; acetyl-CoA acyltransferase: K8F61_15945, K8F61_04670, K8F61_15705.
Step 25: Butanoyl-CoA <=> Crotonoyl-CoA. Butanoyl-CoA + FAD <=> FADH2 + Crotonoyl-CoA (R01175, EC 1.3.3.6, 1.3.8.7). Catalysed by acyl-CoA oxidase: K8F61_11500; acyl-CoA dehydrogenase: K8F61_11570.
Step 26: Crotonoyl-CoA <=> (S)-3-Hydroxybutanoyl-CoA. (S)-3-Hydroxybutanoyl-CoA <=> Crotonoyl-CoA + H2O (R03026, EC 4.2.1.17). Catalysed by enoyl-CoA hydratase: K8F61_15725.
Step 27: (S)-3-Hydroxybutanoyl-CoA <=> Acetoacetyl-CoA. Reaction R01975. No gene is listed for this step.
Step 28: Acetoacetyl-CoA <=> Acetyl-CoA. 2 Acetyl-CoA <=> CoA + Acetoacetyl-CoA (R00238, EC 2.3.1.16, 2.3.1.9). Catalysed by acetyl-CoA C-acetyltransferase: K8F61_06670, K8F61_15865, K8F61_15945; acetyl-CoA acyltransferase: K8F61_15945, K8F61_04670, K8F61_15705.

Reaction sequence 41 (genes listed for only part of it):
Step 1: GTP <=> Formamidopyrimidine nucleoside triphosphate. GTP + H2O <=> Formamidopyrimidine nucleoside triphosphate (R00428, EC 3.5.4.16). Catalysed by GTP cyclohydrolase IA: K8F61_10870.
Step 2: Formamidopyrimidine nucleoside triphosphate <=> 2,5-Diaminopyrimidine nucleoside triphosphate. Formamidopyrimidine nucleoside triphosphate + H2O <=> 2,5-Diaminopyrimidine nucleoside triphosphate + Formate (R05046, EC 3.5.4.16). Catalysed by GTP cyclohydrolase IA: K8F61_10870.
Step 3: 2,5-Diaminopyrimidine nucleoside triphosphate <=> 2,5-Diamino-6-(5'-triphosphoryl-3',4'-trihydroxy-2'-oxopentyl)-amino-4-oxopyrimidine (R05048, EC 3.5.4.16). Catalysed by GTP cyclohydrolase IA: K8F61_10870.
Step 4: 2,5-Diamino-6-(5'-triphosphoryl-3',4'-trihydroxy-2'-oxopentyl)-amino-4-oxopyrimidine <=> 7,8-Dihydroneopterin 3'-triphosphate. 7,8-Dihydroneopterin 3'-triphosphate + H2O <=> 2,5-Diamino-6-(5'-triphosphoryl-3',4'-trihydroxy-2'-oxopentyl)-amino-4-oxopyrimidine (R04639, EC 3.5.4.16). Catalysed by GTP cyclohydrolase IA: K8F61_10870.
Step 5: 7,8-Dihydroneopterin 3'-triphosphate <=> Dihydroneopterin phosphate. Reaction R04638. No gene is listed for this step.
Step 6: Dihydroneopterin phosphate <=> 7,8-Dihydroneopterin. Reaction R04621. No gene is listed for this step.
Step 7: 7,8-Dihydroneopterin <=> 6-(Hydroxymethyl)-7,8-dihydropterin. 7,8-Dihydroneopterin <=> Glycolaldehyde + 6-(Hydroxymethyl)-7,8-dihydropterin (R03504, EC 4.1.2.25). Catalysed by 7,8-dihydroneopterin aldolase/epimerase/oxygenase: folB (K8F61_10860).
Step 8: 6-(Hydroxymethyl)-7,8-dihydropterin <=> 6-Hydroxymethyl-7,8-dihydropterin diphosphate. ATP + 6-(Hydroxymethyl)-7,8-dihydropterin <=> AMP + 6-Hydroxymethyl-7,8-dihydropterin diphosphate (R03503, EC 2.7.6.3). Catalysed by 2-amino-4-hydroxy-6-hydroxymethyldihydropteridine diphosphokinase: folK (K8F61_10855).
Step 9: From the product of step 7: 6-(Hydroxymethyl)-7,8-dihydropterin <=> Dihydropteroate. 6-(Hydroxymethyl)-7,8-dihydropterin + 4-Aminobenzoate <=> Dihydropteroate + H2O (R03066, EC 2.5.1.15). Catalysed by dihydropteroate synthase: folP (K8F61_10865).
Step 10: From the product of step 8: 6-Hydroxymethyl-7,8-dihydropterin diphosphate <=> Dihydropteroate. 6-Hydroxymethyl-7,8-dihydropterin diphosphate + 4-Aminobenzoate <=> Diphosphate + Dihydropteroate (R03067, EC 2.5.1.15). Catalysed by dihydropteroate synthase: folP.
Step 11: Dihydropteroate <=> Dihydrofolate. ATP + Dihydropteroate + L-Glutamate <=> ADP + Orthophosphate + Dihydrofolate (R02237, EC 6.3.2.12, 6.3.2.17). Catalysed by dihydrofolate synthase / folylpolyglutamate synthase: K8F61_02940.
Step 12: Dihydrofolate <=> Tetrahydrofolate. Tetrahydrofolate + NAD+ <=> Dihydrofolate + NADH + H+ (R00936, EC 1.5.1.3). Catalysed by dihydrofolate reductase: K8F61_06880. Alternatively: Tetrahydrofolate + NADP+ <=> Dihydrofolate + NADPH + H+ (R00939, EC 1.5.1.3). Catalysed by dihydrofolate reductase: K8F61_06880.

Reaction sequence 42 (genes listed for only part of it):
Step 1: L-Glutamate <=> L-Glutamyl-tRNA(Glu). tRNA(Glu) + L-Glutamate + ATP <=> L-Glutamyl-tRNA(Glu) + Diphosphate + AMP (R05578, EC 6.1.1.17). Catalysed by glutamyl-tRNA synthetase: gltX (K8F61_06490).
Step 2: L-Glutamyl-tRNA(Glu) <=> (S)-4-Amino-5-oxopentanoate. L-Glutamyl-tRNA(Glu) + NADPH + H+ <=> (S)-4-Amino-5-oxopentanoate + tRNA(Glu) + NADP+ (R04109, EC 1.2.1.70). Catalysed by glutamyl-tRNA reductase: K8F61_15185.
Step 3: (S)-4-Amino-5-oxopentanoate <=> 5-Aminolevulinate. 5-Aminolevulinate <=> (S)-4-Amino-5-oxopentanoate (R02272, EC 5.4.3.8). Catalysed by glutamate-1-semialdehyde 2,1-aminomutase: K8F61_11125, K8F61_12625, K8F61_15235.
Step 4: 5-Aminolevulinate <=> Porphobilinogen. 2 5-Aminolevulinate <=> Porphobilinogen + 2 H2O (R00036, EC 4.2.1.24). Catalysed by porphobilinogen synthase: hemB (K8F61_15230).
Step 5: Porphobilinogen <=> Hydroxymethylbilane. 4 Porphobilinogen + H2O <=> Hydroxymethylbilane + 4 Ammonia (R00084, EC 2.5.1.61). Catalysed by hydroxymethylbilane synthase: hemC (K8F61_15220).
Step 6: Hydroxymethylbilane <=> Uroporphyrinogen III. Hydroxymethylbilane <=> Uroporphyrinogen III + H2O (R03165, EC 4.2.1.75). Catalysed by uroporphyrinogen-III synthase: K8F61_15225.
Step 7: Uroporphyrinogen III <=> Coproporphyrinogen III. Uroporphyrinogen III <=> Coproporphyrinogen III + 4 CO2 (R03197, EC 4.1.1.37). Catalysed by uroporphyrinogen decarboxylase: hemE (K8F61_15190).
Step 8: Coproporphyrinogen III <=> Protoporphyrinogen IX. Reaction R03220 or R06895. No gene is listed for this step.
Step 9: Protoporphyrinogen IX <=> Protoporphyrin. Protoporphyrinogen IX + 3 Oxygen <=> Protoporphyrin + 3 Hydrogen peroxide (R03222, EC 1.3.3.4). Catalysed by protoporphyrinogen/coproporphyrinogen III oxidase: K8F61_15195.
Step 10: Protoporphyrin <=> Heme. Protoporphyrin + Fe2+ <=> Heme + 2 H+ (R00310, EC 4.98.1.1). Catalysed by protoporphyrin/coproporphyrin ferrochelatase: K8F61_05550, K8F61_13085.

Reaction sequence 43 (genes listed for only part of it):
Step 1: Acetyl-CoA <=> Pyruvate. Reaction R01196 or R10866. No gene is listed for this step.
Step 2: Pyruvate <=> Phosphoenolpyruvate. Reaction R00199 or R00206. No gene is listed for this step.
Step 3: Phosphoenolpyruvate <=> Oxaloacetate. Orthophosphate + Oxaloacetate <=> H2O + Phosphoenolpyruvate + CO2 (R00345, EC 4.1.1.31). Catalysed by phosphoenolpyruvate carboxylase: K8F61_00805.
  Alternative to steps 2-3: Pyruvate <=> Oxaloacetate. ATP + Pyruvate + HCO3- <=> ADP + Orthophosphate + Oxaloacetate (R00344, EC 6.4.1.1). Catalysed by pyruvate carboxylase: K8F61_02385.
Step 4: Oxaloacetate <=> (S)-Malate. Reaction R00342 (K8F61_11330), as in step 10 of reaction sequence 1.
Step 5: (S)-Malate <=> Fumarate. Reaction R01082 (K8F61_01005), as in step 9 of reaction sequence 1.
Step 6: Fumarate <=> Succinate. Reaction R02164 (sdhA, K8F61_08440, K8F61_08275, sdhC, K8F61_08265), as in step 8 of reaction sequence 1.
Step 7: Succinate <=> Succinyl-CoA. Reaction R00405 (sucD, sucC), as in step 7 of reaction sequence 1.
Step 8: Succinyl-CoA <=> 2-Oxoglutarate. Reaction R01197. No gene is listed for this step.
Step 9: 2-Oxoglutarate <=> Isocitrate. Reaction R00267 (K8F61_08865), as in step 3 of reaction sequence 1.
Step 10: Isocitrate <=> cis-Aconitate. Reaction R01900 (K8F61_04700), as in step 2 of reaction sequence 1.
Step 11: cis-Aconitate <=> Citrate. Reaction R01325 (K8F61_04700), as in step 2 of reaction sequence 1.
Step 12: Citrate <=> (3S)-Citryl-CoA. Reaction R01322. No gene is listed for this step.
Step 13: (3S)-Citryl-CoA <=> Oxaloacetate + Acetyl-CoA. Reaction R00354. No gene is listed for this step.

Reaction sequence 44 (genes listed for only part of it):
Step 1: D-Glyceraldehyde 3-phosphate + Pyruvate <=> 1-Deoxy-D-xylulose 5-phosphate. Pyruvate + D-Glyceraldehyde 3-phosphate <=> 1-Deoxy-D-xylulose 5-phosphate + CO2 (R05636, EC 2.2.1.7). Catalysed by 1-deoxy-D-xylulose-5-phosphate synthase: dxs (K8F61_04685).
Step 2: 1-Deoxy-D-xylulose 5-phosphate <=> 2-C-Methyl-D-erythritol 4-phosphate. 2-C-Methyl-D-erythritol 4-phosphate + NADP+ <=> 1-Deoxy-D-xylulose 5-phosphate + NADPH + H+ (R05688, EC 1.1.1.267). Catalysed by 1-deoxy-D-xylulose-5-phosphate reductoisomerase: dxr (K8F61_07250).
Step 3: 2-C-Methyl-D-erythritol 4-phosphate <=> 4-(Cytidine 5'-diphospho)-2-C-methyl-D-erythritol. 2-C-Methyl-D-erythritol 4-phosphate + CTP <=> 4-(Cytidine 5'-diphospho)-2-C-methyl-D-erythritol + Diphosphate (R05633, EC 2.7.7.60). Catalysed by 2-C-methyl-D-erythritol 4-phosphate cytidylyltransferase / 2-C-methyl-D-erythritol 2,4-cyclodiphosphate synthase: ispD (K8F61_18850).
Step 4: 4-(Cytidine 5'-diphospho)-2-C-methyl-D-erythritol <=> 2-Phospho-4-(cytidine 5'-diphospho)-2-C-methyl-D-erythritol. 4-(Cytidine 5'-diphospho)-2-C-methyl-D-erythritol + ATP <=> 2-Phospho-4-(cytidine 5'-diphospho)-2-C-methyl-D-erythritol + ADP (R05634, EC 2.7.1.148). Catalysed by 4-diphosphocytidyl-2-C-methyl-D-erythritol kinase: K8F61_00590.
Step 5: 2-Phospho-4-(cytidine 5'-diphospho)-2-C-methyl-D-erythritol <=> 2-C-Methyl-D-erythritol 2,4-cyclodiphosphate. 2-Phospho-4-(cytidine 5'-diphospho)-2-C-methyl-D-erythritol <=> 2-C-Methyl-D-erythritol 2,4-cyclodiphosphate + CMP (R05637, EC 4.6.1.12). Catalysed by 2-C-methyl-D-erythritol 4-phosphate cytidylyltransferase / 2-C-methyl-D-erythritol 2,4-cyclodiphosphate synthase: ispD.
Step 6: 2-C-Methyl-D-erythritol 2,4-cyclodiphosphate <=> 1-Hydroxy-2-methyl-2-butenyl 4-diphosphate. 2-C-Methyl-D-erythritol 2,4-cyclodiphosphate + 2 Reduced ferredoxin <=> 1-Hydroxy-2-methyl-2-butenyl 4-diphosphate + H2O + 2 Oxidized ferredoxin (R08689, EC 1.17.7.1). Catalysed by (E)-4-hydroxy-3-methylbut-2-enyl-diphosphate synthase: ispG (K8F61_07205). Alternatively: 1-Hydroxy-2-methyl-2-butenyl 4-diphosphate + H2O + Oxidized flavodoxin <=> 2-C-Methyl-D-erythritol 2,4-cyclodiphosphate + Reduced flavodoxin (R10859, EC 1.17.7.3). Catalysed by (E)-4-hydroxy-3-methylbut-2-enyl-diphosphate synthase: ispG.
Step 7: 1-Hydroxy-2-methyl-2-butenyl 4-diphosphate <=> Isopentenyl diphosphate. 1-Hydroxy-2-methyl-2-butenyl 4-diphosphate + 2 Reduced ferredoxin + 2 H+ <=> Isopentenyl diphosphate + 2 Oxidized ferredoxin + H2O (R05884, EC 1.17.7.4). Catalysed by 4-hydroxy-3-methylbut-2-en-1-yl diphosphate reductase: K8F61_01030.
Step 8: Isopentenyl diphosphate <=> Dimethylallyl diphosphate. Reaction R01123. No gene is listed for this step.

Reaction sequence 45 (genes listed for only part of it):
Step 1: Phenylacetic acid <=> Phenylacetyl-CoA. Reaction R02539. No gene is listed for this step.
Step 2: Phenylacetyl-CoA <=> 2-(1,2-Epoxy-1,2-dihydrophenyl)acetyl-CoA. Phenylacetyl-CoA + Oxygen + NADPH + H+ <=> 2-(1,2-Epoxy-1,2-dihydrophenyl)acetyl-CoA + H2O + NADP+ (R09838, EC 1.14.13.149). Catalysed by ring-1,2-phenylacetyl-CoA epoxidase subunit PaaA: paaA (K8F61_09255); ring-1,2-phenylacetyl-CoA epoxidase subunit PaaB: paaB (K8F61_09250); ring-1,2-phenylacetyl-CoA epoxidase subunit PaaC: paaC (K8F61_09245); ring-1,2-phenylacetyl-CoA epoxidase subunit PaaD: paaJ (K8F61_09240); ring-1,2-phenylacetyl-CoA epoxidase subunit PaaE: paaK (K8F61_09235).
Step 3: 2-(1,2-Epoxy-1,2-dihydrophenyl)acetyl-CoA <=> 2-Oxepin-2(3H)-ylideneacetyl-CoA (R09837, EC 5.3.3.18). Catalysed by 2-(1,2-epoxy-1,2-dihydrophenyl)acetyl-CoA isomerase: K8F61_09700.
Step 4: 2-Oxepin-2(3H)-ylideneacetyl-CoA <=> 3-Oxo-5,6-dehydrosuberyl-CoA semialdehyde. 2-Oxepin-2(3H)-ylideneacetyl-CoA + H2O <=> 3-Oxo-5,6-dehydrosuberyl-CoA semialdehyde (R09836, EC 3.3.2.12). Catalysed by oxepin-CoA hydrolase / 3-oxo-5,6-dehydrosuberyl-CoA semialdehyde dehydrogenase: paaZ (K8F61_09265).
Step 5: 3-Oxo-5,6-dehydrosuberyl-CoA semialdehyde <=> 3-Oxo-5,6-dehydrosuberyl-CoA. 3-Oxo-5,6-dehydrosuberyl-CoA semialdehyde + NADP+ + H2O <=> 3-Oxo-5,6-dehydrosuberyl-CoA + NADPH + H+ (R09820, EC 1.2.1.91). Catalysed by oxepin-CoA hydrolase / 3-oxo-5,6-dehydrosuberyl-CoA semialdehyde dehydrogenase: paaZ.
Step 6: 3-Oxo-5,6-dehydrosuberyl-CoA <=> 5-Carboxy-2-pentenoyl-CoA. 3-Oxo-5,6-dehydrosuberyl-CoA + CoA <=> 5-Carboxy-2-pentenoyl-CoA + Acetyl-CoA (R09839, EC 2.3.1.223). Catalysed by 2-(1,2-epoxy-1,2-dihydrophenyl)acetyl-CoA isomerase: K8F61_09700.
Step 7: 5-Carboxy-2-pentenoyl-CoA <=> (3S)-3-Hydroxyadipyl-CoA. 5-Carboxy-2-pentenoyl-CoA + H2O <=> (3S)-3-Hydroxyadipyl-CoA (R06942, EC 4.2.1.17). Catalysed by enoyl-CoA hydratase: K8F61_15725.
Step 8: (3S)-3-Hydroxyadipyl-CoA <=> 3-Oxoadipyl-CoA. (3S)-3-Hydroxyadipyl-CoA + NAD+ <=> 3-Oxoadipyl-CoA + NADH + H+ (R06941, EC 1.1.1.157). Catalysed by 3-hydroxybutyryl-CoA dehydrogenase: K8F61_09270.
Step 9: 3-Oxoadipyl-CoA <=> Succinyl-CoA. Succinyl-CoA + Acetyl-CoA <=> CoA + 3-Oxoadipyl-CoA (R00829, EC 2.3.1.16). Catalysed by acetyl-CoA acyltransferase: K8F61_15945, K8F61_04670, K8F61_15705.

Reaction sequence 46 (genes listed for only part of it):
Step 1: L-Glutamyl-tRNA(Glu) <=> (S)-4-Amino-5-oxopentanoate. Reaction R04109 (K8F61_15185), as in step 2 of reaction sequence 42.
Step 2: (S)-4-Amino-5-oxopentanoate <=> 5-Aminolevulinate. Reaction R02272 (K8F61_11125, K8F61_12625, K8F61_15235), as in step 3 of reaction sequence 42.
Step 3: 5-Aminolevulinate <=> Porphobilinogen. Reaction R00036 (hemB), as in step 4 of reaction sequence 42.
Step 4: Porphobilinogen <=> Hydroxymethylbilane. Reaction R00084 (hemC), as in step 5 of reaction sequence 42.
Step 5: Hydroxymethylbilane <=> Uroporphyrinogen III. Reaction R03165 (K8F61_15225), as in step 6 of reaction sequence 42.
Step 6: Uroporphyrinogen III <=> Coproporphyrinogen III. Reaction R03197 (hemE), as in step 7 of reaction sequence 42.
Step 7: Coproporphyrinogen III <=> Coproporphyrin III. Coproporphyrinogen III + 3 Oxygen <=> Coproporphyrin III + 3 Hydrogen peroxide (R04178, EC 1.3.3.15). Catalysed by protoporphyrinogen/coproporphyrinogen III oxidase: K8F61_15195.
Step 8: Coproporphyrin III <=> Fe-coproporphyrin III. Fe-coproporphyrin III + 2 H+ <=> Coproporphyrin III + Fe2+ (R11329, EC 4.99.1.9). Catalysed by protoporphyrin/coproporphyrin ferrochelatase: K8F61_05550, K8F61_13085.
Step 9: Fe-coproporphyrin III <=> Heme. Reaction R11522. No gene is listed for this step.

Reaction sequence 47 (genes listed for only part of it):
Step 1: L-Leucine <=> 4-Methyl-2-oxopentanoate. L-Leucine + 2-Oxoglutarate <=> 4-Methyl-2-oxopentanoate + L-Glutamate (R01090, EC 2.6.1.42). Catalysed by branched-chain amino acid aminotransferase: K8F61_06515.
Step 2: 4-Methyl-2-oxopentanoate + Enzyme N6-(lipoyl)lysine => [Dihydrolipoyllysine-residue (2-methylpropanoyl)transferase] S-(3-methylbutanoyl)dihydrolipoyllysine. 4-Methyl-2-oxopentanoate + Thiamin diphosphate <=> 3-Methyl-1-hydroxybutyl-ThPP + CO2 (R07601, EC 1.2.4.4). Catalysed by 2-oxoisovalerate dehydrogenase E1 component subunit alpha: pdhA (K8F61_03885), K8F61_14070; 2-oxoisovalerate dehydrogenase E1 component subunit beta: K8F61_03890, K8F61_14075. Then: 3-Methyl-1-hydroxybutyl-ThPP + Enzyme N6-(lipoyl)lysine <=> [Dihydrolipoyllysine-residue (2-methylpropanoyl)transferase] S-(3-methylbutanoyl)dihydrolipoyllysine + Thiamin diphosphate (R07602, EC 1.2.4.4). Catalysed by 2-oxoisovalerate dehydrogenase E1 component subunit alpha: pdhA, K8F61_14070; 2-oxoisovalerate dehydrogenase E1 component subunit beta: K8F61_03890, K8F61_14075.
Step 3: [Dihydrolipoyllysine-residue (2-methylpropanoyl)transferase] S-(3-methylbutanoyl)dihydrolipoyllysine <=> 3-Methylbutanoyl-CoA + Enzyme N6-(dihydrolipoyl)lysine. 3-Methylbutanoyl-CoA + Enzyme N6-(dihydrolipoyl)lysine <=> CoA + [Dihydrolipoyllysine-residue (2-methylpropanoyl)transferase] S-(3-methylbutanoyl)dihydrolipoyllysine (R04097, EC 2.3.1.168). Catalysed by 2-oxoisovalerate dehydrogenase E2 component (dihydrolipoyl transacylase): K8F61_03895, K8F61_14080.
Step 4: Enzyme N6-(dihydrolipoyl)lysine <=> Enzyme N6-(lipoyl)lysine. Reaction R07618 (lpdA), as in step 6 of reaction sequence 1.
Step 5: From the product of step 3: 3-Methylbutanoyl-CoA <=> 3-Methylcrotonyl-CoA. 3-Methylbutanoyl-CoA + FAD <=> 3-Methylcrotonyl-CoA + FADH2 (R04095, EC 1.3.8.7). Catalysed by acyl-CoA dehydrogenase: K8F61_11570.
Step 6: 3-Methylcrotonyl-CoA <=> 3-Methylglutaconyl-CoA. ATP + 3-Methylcrotonyl-CoA + HCO3- <=> ADP + Orthophosphate + 3-Methylglutaconyl-CoA (R04138, EC 6.4.1.4). Catalysed by 3-methylcrotonyl-CoA carboxylase alpha subunit: K8F61_03915; 3-methylcrotonyl-CoA carboxylase beta subunit: K8F61_03910.
Step 7: 3-Methylglutaconyl-CoA <=> (S)-3-Hydroxy-3-methylglutaryl-CoA. Reaction R02085. No gene is listed for this step.
Step 8: (S)-3-Hydroxy-3-methylglutaryl-CoA <=> Acetoacetate. Reaction R01360. No gene is listed for this step.

Reaction sequence 48 (genes listed for only part of it):
Step 1: Chorismate <=> Isochorismate (R01717, EC 5.4.4.2). Catalysed by isochorismate synthase: K8F61_16960.
Step 2: Isochorismate <=> 2-Succinyl-5-enolpyruvyl-6-hydroxy-3-cyclohexene-1-carboxylate. Isochorismate + 2-Oxoglutarate <=> 2-Succinyl-5-enolpyruvyl-6-hydroxy-3-cyclohexene-1-carboxylate + CO2 (R08165, EC 2.2.1.9). Catalysed by 2-succinyl-5-enolpyruvyl-6-hydroxy-3-cyclohexene-1-carboxylate synthase: menD (K8F61_16945).
Step 3: 2-Succinyl-5-enolpyruvyl-6-hydroxy-3-cyclohexene-1-carboxylate <=> (1R,6R)-6-Hydroxy-2-succinylcyclohexa-2,4-diene-1-carboxylate. Reaction R08166. No gene is listed for this step.
Step 4: (1R,6R)-6-Hydroxy-2-succinylcyclohexa-2,4-diene-1-carboxylate <=> 2-Succinylbenzoate. 2-Succinylbenzoate + H2O <=> (1R,6R)-6-Hydroxy-2-succinylcyclohexa-2,4-diene-1-carboxylate (R04031, EC 4.2.1.113). Catalysed by o-succinylbenzoate synthase: K8F61_09995.
Step 5: 2-Succinylbenzoate <=> 2-Succinylbenzoyl-CoA. ATP + 2-Succinylbenzoate + CoA <=> AMP + Diphosphate + 2-Succinylbenzoyl-CoA (R04030, EC 6.2.1.26). Catalysed by o-succinylbenzoate---CoA ligase: K8F61_09970.
Step 6: 2-Succinylbenzoyl-CoA <=> 1,4-Dihydroxy-2-naphthoyl-CoA. 2-Succinylbenzoyl-CoA <=> 1,4-Dihydroxy-2-naphthoyl-CoA + H2O (R07263, EC 4.1.3.36). Catalysed by naphthoate synthase: K8F61_09975.
Step 7: 1,4-Dihydroxy-2-naphthoyl-CoA <=> 1,4-Dihydroxy-2-naphthoate. Reaction R07262. No gene is listed for this step.
Step 8: 1,4-Dihydroxy-2-naphthoate + all-trans-Polyprenyl diphosphate <=> Demethylmenaquinol. all-trans-Polyprenyl diphosphate + 1,4-Dihydroxy-2-naphthoate <=> Demethylmenaquinol + Diphosphate + CO2 (R10757, EC 2.5.1.74). Catalysed by 1,4-dihydroxy-2-naphthoate polyprenyltransferase: K8F61_16910.
Step 9: Demethylmenaquinol <=> Menaquinol. Demethylmenaquinol + S-Adenosyl-L-methionine <=> Menaquinol + S-Adenosyl-L-homocysteine (R09736, EC 2.1.1.163). Catalysed by demethylmenaquinone methyltransferase / 2-methoxy-6-polyprenyl-1,4-benzoquinol methylase: K8F61_16975.

Reaction sequence 49:
Step 1: L-Glutamine <=> Carbamoyl phosphate. Reaction R00575 (carB, carA), as in step 2 of reaction sequence 18.
Step 2: Carbamoyl phosphate <=> N-Carbamoyl-L-aspartate. Carbamoyl phosphate + L-Aspartate <=> Orthophosphate + N-Carbamoyl-L-aspartate (R01397, EC 2.1.3.2). Catalysed by aspartate carbamoyltransferase catalytic subunit: K8F61_04385.
Step 3: N-Carbamoyl-L-aspartate <=> (S)-Dihydroorotate. (S)-Dihydroorotate + H2O <=> N-Carbamoyl-L-aspartate (R01993, EC 3.5.2.3). Catalysed by dihydroorotase: K8F61_04380, K8F61_14460.
Step 4: (S)-Dihydroorotate <=> Orotate. (S)-Dihydroorotate + Quinone <=> Orotate + Hydroquinone (R01868, EC 1.3.5.2). Catalysed by dihydroorotate dehydrogenase: K8F61_02570.
Step 5: Orotate + 5-Phospho-alpha-D-ribose 1-diphosphate <=> Orotidine 5'-phosphate. Orotidine 5'-phosphate + Diphosphate <=> Orotate + 5-Phospho-alpha-D-ribose 1-diphosphate (R01870, EC 2.4.2.10). Catalysed by orotate phosphoribosyltransferase: pyrE (K8F61_14970).
Step 6: Orotidine 5'-phosphate <=> UMP. Orotidine 5'-phosphate <=> UMP + CO2 (R00965, EC 4.1.1.23). Catalysed by orotidine-5'-phosphate decarboxylase: pyrF (K8F61_04360).

Reaction sequence 50 (genes listed for only part of it):
Step 1: Xanthine <=> Urate. Reaction R02103 (K8F61_18170, xdhB), as in step 7 of reaction sequence 17.
Step 2: Urate <=> 5-Hydroxyisourate. Urate + Oxygen + H2O <=> 5-Hydroxyisourate + Hydrogen peroxide (R02106, EC 1.7.3.3). Catalysed by urate oxidase: pucL (K8F61_18255).
Step 3: 5-Hydroxyisourate <=> 5-Hydroxy-2-oxo-4-ureido-2,5-dihydro-1H-imidazole-5-carboxylate. 5-Hydroxyisourate + H2O <=> 5-Hydroxy-2-oxo-4-ureido-2,5-dihydro-1H-imidazole-5-carboxylate (R06601, EC 3.5.2.17). Catalysed by 5-hydroxyisourate hydrolase: uraH (K8F61_18250).
Step 4: 5-Hydroxy-2-oxo-4-ureido-2,5-dihydro-1H-imidazole-5-carboxylate <=> (S)-Allantoin. 5-Hydroxy-2-oxo-4-ureido-2,5-dihydro-1H-imidazole-5-carboxylate <=> (S)-Allantoin + CO2 (R06604, EC 4.1.1.97). Catalysed by 2-oxo-4-hydroxy-4-carboxy-5-ureidoimidazoline decarboxylase: uraD (K8F61_18245).
Step 5: (S)-Allantoin <=> Allantoate. (S)-Allantoin + H2O <=> Allantoate (R02425, EC 3.5.2.5). Catalysed by allantoinase: allB (K8F61_18185).
Step 6: Allantoate <=> Urea. Reaction R02422. No gene is listed for this step.

Reaction sequence 51 (genes listed for only part of it):
Step 1: L-Tryptophan <=> L-Formylkynurenine. L-Tryptophan + Oxygen <=> L-Formylkynurenine (R00678, EC 1.13.11.11). Catalysed by tryptophan 2,3-dioxygenase: K8F61_16685.
Step 2: L-Formylkynurenine <=> L-Kynurenine. Reaction R01959. No gene is listed for this step.
Step 3: L-Kynurenine <=> 3-Hydroxy-L-kynurenine. Reaction R01960. No gene is listed for this step.
Step 4: 3-Hydroxy-L-kynurenine <=> 3-Hydroxyanthranilate. 3-Hydroxy-L-kynurenine + H2O <=> 3-Hydroxyanthranilate + L-Alanine (R02668, EC 3.7.1.3). Catalysed by kynureninase: K8F61_16675.
Step 5: 3-Hydroxyanthranilate <=> 2-Amino-3-carboxymuconate semialdehyde. Reaction R02665. No gene is listed for this step.
Step 6: 2-Amino-3-carboxymuconate semialdehyde <=> Quinolinate. Quinolinate + H2O <=> 2-Amino-3-carboxymuconate semialdehyde (R04293). Non-enzymatic.
Step 7: Quinolinate <=> Nicotinate D-ribonucleotide. Reaction R03348 (nadC), as in step 3 of reaction sequence 23.
Step 8: Nicotinate D-ribonucleotide <=> Deamino-NAD+. Reaction R03005 (nadD), as in step 4 of reaction sequence 23.
Step 9: Deamino-NAD+ <=> NAD+. Reaction R00189 (nadE), as in step 5 of reaction sequence 23.

Reaction sequence 52 (genes listed for only part of it):
Step 1: Chorismate <=> Anthranilate. Reaction R00985 or R00986. No gene is listed for this step.
Step 2: Anthranilate <=> N-(5-Phospho-D-ribosyl)anthranilate. N-(5-Phospho-D-ribosyl)anthranilate + Diphosphate <=> Anthranilate + 5-Phospho-alpha-D-ribose 1-diphosphate (R01073, EC 2.4.2.18). Catalysed by anthranilate phosphoribosyltransferase: trpD (K8F61_02635).
Step 3: N-(5-Phospho-D-ribosyl)anthranilate <=> 1-(2-Carboxyphenylamino)-1-deoxy-D-ribulose 5-phosphate (R03509, EC 5.3.1.24). Catalysed by phosphoribosylanthranilate isomerase: K8F61_09025; phosphoribosyl isomerase A: priA.
Step 4: 1-(2-Carboxyphenylamino)-1-deoxy-D-ribulose 5-phosphate <=> Indoleglycerol phosphate. 1-(2-Carboxyphenylamino)-1-deoxy-D-ribulose 5-phosphate <=> Indoleglycerol phosphate + CO2 + H2O (R03508, EC 4.1.1.48). Catalysed by indole-3-glycerol phosphate synthase: trpC (K8F61_04290).
Step 5: Indoleglycerol phosphate <=> L-Tryptophan. L-Serine + Indoleglycerol phosphate <=> L-Tryptophan + D-Glyceraldehyde 3-phosphate + H2O (R02722, EC 4.2.1.20). Catalysed by tryptophan synthase alpha chain: K8F61_00325, trpA (K8F61_04280); tryptophan synthase beta chain: trpB (K8F61_04285).

Reaction sequence 53 (genes listed for only part of it):
Step 1: Acetyl-CoA <=> Malonyl-CoA. ATP + Acetyl-CoA + HCO3- <=> ADP + Orthophosphate + Malonyl-CoA (R00742, EC 6.4.1.2). Catalysed by acetyl-CoA/propionyl-CoA/long-chain acyl-CoA carboxylase, biotin carboxylase, biotin carboxyl carrier protein: K8F61_08110, K8F61_11805.
Step 2: Malonyl-CoA <=> Malonyl-[acyl-carrier protein]. Malonyl-CoA + Acyl-carrier protein <=> CoA + Malonyl-[acyl-carrier protein] (R01626, EC 2.3.1.39). Catalysed by [acyl-carrier-protein] S-malonyltransferase: K8F61_05380.
Step 3: From the substrate of step 1: Acetyl-CoA <=> Acetyl-[acyl-carrier protein]. Reaction R01624. No gene is listed for this step.
Step 4: Acetyl-[acyl-carrier protein] + Malonyl-[acyl-carrier protein] <=> Acetoacetyl-[acp]. Acetyl-[acyl-carrier protein] + Malonyl-[acyl-carrier protein] <=> Acetoacetyl-[acp] + CO2 + Acyl-carrier protein (R04355, EC 2.3.1.179). Catalysed by 3-oxoacyl-[acyl-carrier-protein] synthase II: K8F61_05395, K8F61_08575.
  Alternative to steps 3-4: Acetyl-CoA + Malonyl-[acyl-carrier protein] <=> Acetoacetyl-[acp]. Acetyl-CoA + Malonyl-[acyl-carrier protein] <=> Acetoacetyl-[acp] + CoA + CO2 (R10707, EC 2.3.1.180). Catalysed by 3-oxoacyl-[acyl-carrier-protein] synthase III: K8F61_05385.

Reaction sequence 54 (genes listed for only part of it):
Step 1: GTP <=> (8S)-3',8-Cyclo-7,8-dihydroguanosine 5'-triphosphate. GTP + S-Adenosyl-L-methionine + Reduced acceptor <=> (8S)-3',8-Cyclo-7,8-dihydroguanosine 5'-triphosphate + 5'-Deoxyadenosine + L-Methionine + Acceptor (R09394, EC 4.1.99.22). Catalysed by GTP 3',8-cyclase: moaA (K8F61_18115).
Step 2: (8S)-3',8-Cyclo-7,8-dihydroguanosine 5'-triphosphate <=> Precursor Z. (8S)-3',8-Cyclo-7,8-dihydroguanosine 5'-triphosphate + H2O <=> Precursor Z + Diphosphate (R11372, EC 4.6.1.17). Catalysed by cyclic pyranopterin monophosphate synthase: moaC (K8F61_18095).
Step 3: Precursor Z <=> Molybdopterin. Precursor Z + 2 Thiocarboxy-[sulfur-carrier protein] <=> Molybdopterin + 2 Sulfur-carrier protein (R09395, EC 2.8.1.12). Catalysed by molybdopterin synthase catalytic subunit: K8F61_18110.
Step 4: Molybdopterin <=> Adenylated molybdopterin. Reaction R09726. No gene is listed for this step.
Step 5: Adenylated molybdopterin <=> Molybdoenzyme molybdenum cofactor. Adenylated molybdopterin + Molybdate <=> Molybdoenzyme molybdenum cofactor + AMP + H2O (R09735, EC 2.10.1.1). Catalysed by molybdopterin molybdotransferase: K8F61_16450.

Reaction sequence 55:
Step 1: L-Ornithine <=> L-Glutamate 5-semialdehyde. L-Ornithine + 2-Oxoglutarate <=> L-Glutamate 5-semialdehyde + L-Glutamate (R00667, EC 2.6.1.13). Catalysed by ornithine--oxo-acid transaminase: rocD (K8F61_16110).
Step 2: L-Glutamate 5-semialdehyde <=> (S)-1-Pyrroline-5-carboxylate. L-Glutamate 5-semialdehyde <=> (S)-1-Pyrroline-5-carboxylate + H2O (R03314). Non-enzymatic.
Step 3: (S)-1-Pyrroline-5-carboxylate <=> L-Proline. L-Proline + NAD+ <=> (S)-1-Pyrroline-5-carboxylate + NADH + H+ (R01248, EC 1.5.1.2). Catalysed by pyrroline-5-carboxylate reductase: proC. Alternatively: Reaction R01251 (proC), as in step 4 of reaction sequence 35.

The pathway described above: Metabolic pathways - Microbacterium resistens
KEGG pathway mrn01100
